Inorganic Ion Transport and Metabolism in an organism or community that the file does not name
Subsystem of SRR9205990.asm1 (Gibbons-Lab/2021_microbiome_course_data), a genome-scale metabolic model of an organism or community that the file does not name. It holds 51 reactions and 35 genes.
The model file names no subsystems; reactions are grouped by the subsystem or pathway that their identifiers have in BiGG, VMH, KEGG or MetaCyc, so a group may be only a fragment of its pathway.

1. Calcium / sodium antiporter (1:1)
   Calcium [cytosol] + Sodium [periplasm] <-> Calcium [periplasm] + Sodium [cytosol]
   Genes: k141_69_24
   Rhea 29255, 29256; MetaNetX MNXR96460

2. Iron (II) transport via ABC system (periplasm)
   ATP [cytosol] + Fe2+ [periplasm] + H2O [cytosol] -> ADP [cytosol] + Fe2+ [cytosol] + H+ [cytosol] + Phosphate [cytosol]
   Genes: k141_44_44 or (k141_5_27 and k141_68_143)
   MetaNetX MNXR99504

3. Ferroxidase, EC 1.16.3.1
   4 Fe2+ + 4 H+ + O2 -> 4 Iron (Fe3+) + 2 H2O  (cytosol)
   Genes: k141_59_119
   Rhea 11148, 11149; KEGG R00078; MetaNetX MNXR99561

4. Iron (II) transport in via proton symport (periplasm)
   Fe2+ [periplasm] + H+ [periplasm] -> Fe2+ [cytosol] + H+ [cytosol]
   Genes: k141_82_2
   Rhea 29579, 29580; MetaNetX MNXR99501

5. Iron (+2) transport in via permease (no H+)
   Fe2+ [periplasm] -> Fe2+ [cytosol]
   Genes: k141_69_25
   Rhea 28486, 28487; MetaNetX MNXR99505

6. Iron transport from ferric-dicitrate via ABC system (periplasm)
   ATP [cytosol] + Fe(III)dicitrate [periplasm] + H2O [cytosol] -> ADP [cytosol] + 2 Citrate [cytosol] + Iron (Fe3+) [cytosol] + H+ [cytosol] + Phosphate [cytosol]
   Genes: k141_37_16 or (k141_5_27 and k141_5_28)
   MetaNetX MNXR99508

7. Fe-enterobactin transport via ABC system (periplasm), EC 3.6.3.34
   ATP [cytosol] + Fe-enterobactin [periplasm] + H2O [cytosol] -> ADP [cytosol] + Fe-enterobactin [cytosol] + H+ [cytosol] + Phosphate [cytosol]
   Genes: k141_5_27 and k141_5_28
   MetaNetX MNXR99546

8. Fe-enterobactin reduction (Fe(III)-unloading)
   2 Fe-enterobactin + Reduced FMN -> 2 Enterochelin + 2 Fe2+ + FMN C17H19N4O9P + 2 H+  (cytosol)
   MetaNetX MNXR99544

9. Enterochelin transport (secretion periplasm)
   Enterochelin [periplasm] + H+ [periplasm] -> Enterochelin [extracellular space] + H+ [cytosol]
   MetaNetX MNXR99548

10. Ferroxidase, EC 1.16.3.1
   4 Fe2+ + 4 H+ + O2 -> 4 Iron (Fe3+) + 2 H2O  (periplasm)
   Rhea 11148, 11149; KEGG R00078; MetaNetX MNXR99561

11. Iron (III) transport via ABC system (periplasm to cytoplasm), EC 3.6.3.30
   ATP [cytosol] + Iron (Fe3+) [periplasm] + H2O [cytosol] -> ADP [cytosol] + Iron (Fe3+) [cytosol] + H+ [cytosol] + Phosphate [cytosol]
   Genes: k141_68_46 or (k141_37_16 and k141_68_46)
   Rhea 12332, 12333; MetaNetX MNXR99525

12. Mercury (Hg+2) ABC transporter (periplasm)
   ATP [cytosol] + H2O [cytosol] + Mercury charged 2 [cytosol] -> ADP [cytosol] + H+ [cytosol] + Mercury charged 2 [periplasm] + Phosphate [cytosol]
   Genes: k141_59_198 or k141_59_93
   MetaNetX MNXR100623

13. Magnesium (+2) transport in via diffusion
   Magnesium [periplasm] -> Magnesium [cytosol]
   Genes: k141_33_105
   Rhea 29827, 29828; MetaNetX MNXR101507

14. Magnesium (Mg+2) ABC transporter (ubtake, periplasm), EC 3.6.3.2
   ATP [cytosol] + H2O [cytosol] + Magnesium [periplasm] -> ADP [cytosol] + H+ [cytosol] + Magnesium [cytosol] + Phosphate [cytosol]
   Genes: k141_23_134 or k141_9_86
   Rhea 10260, 10261; MetaNetX MNXR101505

15. Nitrious oxide transport (diffusion)
   Nitrous oxide [periplasm] <-> Nitrous oxide [cytosol]
   Genes: none (spontaneous)
   MetaNetX MNXR101797

16. Sodium proton antiporter (H:NA is 2) (periplasm)
   2 H+ [periplasm] + Sodium [cytosol] -> 2 H+ [cytosol] + Sodium [periplasm]
   Genes: k141_23_100
   Rhea 29251, 29252; MetaNetX MNXR101915

17. Sodium transport out via proton antiport (cytoplasm to periplasm)
   H+ [periplasm] + Sodium [cytosol] -> H+ [cytosol] + Sodium [periplasm]
   Genes: k141_23_63 or k141_39_42
   Rhea 29419, 29420; MetaNetX MNXR101803

18. Ammonia reversible transport (periplasm)
   Ammonium [periplasm] <-> Ammonium [cytosol]
   Genes: none (spontaneous)
   Rhea 28747, 28748; MetaNetX MNXR101950

19. O2 transport via diffusion (periplasm)
   O2 [periplasm] <-> O2 [cytosol]
   Genes: none (spontaneous)
   MetaNetX MNXR102090

20. Phosphate reversible transport via symport (periplasm)
   H+ [periplasm] + Phosphate [periplasm] -> H+ [cytosol] + Phosphate [cytosol]
   Rhea 29939, 29940; MetaNetX MNXR102872

21. Salmochelin S4 Fe III transport via ABC system periplasm
   ATP [cytosol] + H2O [cytosol] + Salmochelin-S4-Fe-III [periplasm] -> ADP [cytosol] + H+ [cytosol] + Phosphate [cytosol] + Salmochelin-S4-Fe-III [cytosol]
   Genes: k141_5_27 and k141_5_28
   MetaNetX MNXR104256

22. Salmochelin S4 Fe III reduction Fe III unloading
   FADH2 + 2 Salmochelin-S4-Fe-III -> FAD + 2 Fe2+ + 4 H+ + 2 Salmochelin-S4  (cytosol)
   MetaNetX MNXR104253

23. Salmochelin S4 transport secretion periplasm
   H+ [periplasm] + Salmochelin-S4 [periplasm] -> H+ [cytosol] + Salmochelin-S4 [extracellular space]
   MetaNetX MNXR104261

24. Sulfate transport in via proton symport (periplasm to cytoplasm)
   H+ [periplasm] + Sulfate [periplasm] -> H+ [cytosol] + Sulfate [cytosol]
   Genes: k141_39_55
   Rhea 28574, 28575; MetaNetX MNXR104466

25. Sulfate transport via ABC system (periplasm), EC 3.6.3.25
   ATP [cytosol] + H2O [cytosol] + Sulfate [periplasm] -> ADP [cytosol] + H+ [cytosol] + Phosphate [cytosol] + Sulfate [cytosol]
   Genes: k141_34_29 or k141_49_202
   Rhea 10192, 10193; MetaNetX MNXR104655

26. Thiosulfate transport via ABC system (periplasm), EC 3.6.3.25
   ATP [cytosol] + H2O [cytosol] + Thiosulfate [periplasm] -> ADP [cytosol] + H+ [cytosol] + Phosphate [cytosol] + Thiosulfate [cytosol]
   Genes: k141_34_29 or k141_49_202
   Rhea 29871, 29872; MetaNetX MNXR104964

27. Cadmium (Cd+2) ABC transporter (periplasm), EC 3.6.3.3, 3.6.3.46
   ATP [cytosol] + Cadmium [cytosol] + H2O [cytosol] -> ADP [cytosol] + Cadmium [periplasm] + H+ [cytosol] + Phosphate [cytosol]
   Genes: k141_59_198 or k141_59_93
   Rhea 12132, 12133; MetaNetX MNXR96495

28. Cadmium (+2) transport in via permease (no H+)
   Cadmium [periplasm] -> Cadmium [cytosol]
   Genes: k141_69_25
   Rhea 28707, 28708; MetaNetX MNXR96499

29. Cadmium (Cd+2) transport out via proton antiport (periplasm)
   Cadmium [cytosol] + H+ [periplasm] -> Cadmium [periplasm] + H+ [cytosol]
   Genes: k141_59_34
   Rhea 28739, 28740; MetaNetX MNXR96497

30. Chloride transport out via proton antiport (2:1) (periplasm)
   2 Chloride [cytosol] + H+ [periplasm] -> 2 Chloride [periplasm] + H+ [cytosol]
   Genes: k141_38_84
   Rhea 29567, 29568; MetaNetX MNXR96796

31. Chloride ion transport in via diffusion (periplasm)
   Chloride [periplasm] -> Chloride [cytosol]
   Genes: k141_38_84

32. Cobalt (Co+2) ABC transporter (periplasm)
   ATP [cytosol] + Co2+ [cytosol] + H2O [cytosol] -> ADP [cytosol] + Co2+ [periplasm] + H+ [cytosol] + Phosphate [cytosol]
   Genes: k141_38_15 or k141_59_198 or k141_59_93
   Rhea 32779, 32780; MetaNetX MNXR96819

33. Cobalt transport in via permease (no H+)
   Co2+ [periplasm] -> Co2+ [cytosol]
   Genes: k141_33_105 or k141_69_25
   Rhea 28578, 28579; MetaNetX MNXR96821

34. Cobalt (Co+2) transport out via proton antiport (periplasm)
   Co2+ [cytosol] + H+ [periplasm] -> Co2+ [periplasm] + H+ [cytosol]
   Genes: k141_59_34
   MetaNetX MNXR96820

35. Cobalt II transport via ABC system periplasm I
   ATP [cytosol] + Co2+ [periplasm] + H2O [cytosol] -> ADP [cytosol] + Co2+ [cytosol] + H+ [cytosol] + Phosphate [cytosol]
   Genes: k141_38_15 or k141_59_88
   Rhea 32779, 32780; MetaNetX MNXR96862

36. Copper (Cu+2) ABC transporter (periplasm), EC 3.6.3.4
   ATP [cytosol] + Copper [cytosol] + H2O [cytosol] -> ADP [cytosol] + Copper [periplasm] + H+ [cytosol] + Phosphate [cytosol]
   Genes: k141_59_198 or k141_59_93
   Rhea 10376, 10377; MetaNetX MNXR96950

37. Copper transport in via permease (no H+)
   Copper [periplasm] -> Copper [cytosol]
   Genes: k141_69_25
   Rhea 28703, 28704; MetaNetX MNXR96951

38. Potassium ABC transporter (periplasm), EC 3.6.3.10, 3.6.3.12
   ATP [cytosol] + H2O [cytosol] + Potassium [periplasm] -> ADP [cytosol] + H+ [cytosol] + Potassium [cytosol] + Phosphate [cytosol]
   Genes: (k141_59_197 and k141_59_198) or (k141_59_197 and k141_59_198 and k141_59_199) or (k141_59_197 and k141_59_198 and k141_59_201)
   Rhea 16777, 16778; MetaNetX MNXR100657

39. Potassium transport out via proton antiport (periplasm)
   H+ [periplasm] + Potassium [cytosol] -> H+ [cytosol] + Potassium [periplasm]
   Genes: k141_29_37 or k141_52_14
   Rhea 29467, 29468; MetaNetX MNXR100939

40. Potassium transport in via proton symport (periplasm)
   H+ [periplasm] + Potassium [periplasm] -> H+ [cytosol] + Potassium [cytosol]
   Genes: k141_68_138 or k141_9_36 or (k141_68_138 and k141_9_36)
   Rhea 28490, 28491; MetaNetX MNXR100951

41. Manganese (Mn+2) transport out via proton antiport (periplasm)
   H+ [periplasm] + Manganese [cytosol] -> H+ [cytosol] + Manganese [periplasm]
   Genes: k141_59_34
   MetaNetX MNXR101669

42. Manganese transport in via permease (no H+)
   Manganese [periplasm] -> Manganese [cytosol]
   Genes: k141_69_25
   Rhea 28699, 28700; MetaNetX MNXR101670

43. Manganese Mn2 transport via ABC system periplasm, EC 3.6.3.35
   ATP [cytosol] + H2O [cytosol] + Manganese [periplasm] -> ADP [cytosol] + H+ [cytosol] + Manganese [cytosol] + Phosphate [cytosol]
   Genes: k141_49_79 or k141_68_203 or (k141_5_27 and k141_68_143) or (k141_68_143 and k141_68_203)
   Rhea 17365, 17366; MetaNetX MNXR101680

44. Nickle (Ni+2) ABC transporter (periplasm), EC 3.6.3.24
   ATP [cytosol] + H2O [cytosol] + Nickel [cytosol] -> ADP [cytosol] + H+ [cytosol] + Nickel [periplasm] + Phosphate [cytosol]
   Genes: k141_59_198 or k141_59_93
   Rhea 15557, 15558; MetaNetX MNXR101955

45. Nickel (+2) transport in via permease (no H+)
   Nickel [periplasm] -> Nickel [cytosol]
   Genes: k141_33_105
   Rhea 29831, 29832; MetaNetX MNXR101958

46. Nickle (Ni+2) transport out via proton antiport (periplasm)
   H+ [periplasm] + Nickel [cytosol] -> H+ [cytosol] + Nickel [periplasm]
   Genes: k141_59_34
   MetaNetX MNXR101956

47. Nickel transport via ABC system (uptake, periplasm), EC 3.6.3.24
   ATP [cytosol] + H2O [cytosol] + Nickel [periplasm] -> ADP [cytosol] + H+ [cytosol] + Nickel [cytosol] + Phosphate [cytosol]
   Genes: k141_38_15 or k141_68_227
   Rhea 15557, 15558; MetaNetX MNXR101959

48. Zinc (Zn+2) ABC transporter, efflux (periplasm), EC 3.6.3.5
   ATP [cytosol] + H2O [cytosol] + Zinc [cytosol] -> ADP [cytosol] + H+ [cytosol] + Phosphate [cytosol] + Zinc [periplasm]
   Genes: k141_59_198 or k141_59_93
   Rhea 20621, 20622; MetaNetX MNXR105277

49. Zinc transport in via permease (no H+)
   Zinc [periplasm] -> Zinc [cytosol]
   Genes: k141_69_25
   Rhea 29351, 29352; MetaNetX MNXR105280

50. Zinc (Zn+2) transport out via proton antiport (periplasm)
   H+ [periplasm] + Zinc [cytosol] -> H+ [cytosol] + Zinc [periplasm]
   Genes: k141_59_34
   Rhea 28839, 28840; MetaNetX MNXR105278

51. Zinc (Zn+2) transport via ABC system (periplasm), EC 3.6.3.5
   ATP [cytosol] + H2O [cytosol] + Zinc [periplasm] -> ADP [cytosol] + H+ [cytosol] + Phosphate [cytosol] + Zinc [cytosol]
   Genes: k141_49_79 or k141_68_203 or (k141_68_143 and k141_68_203)
   Rhea 29795, 29796; MetaNetX MNXR105281